Cardiolipin Biosynthesis CL(18:4(6Z,9Z,12Z,15Z)/20:2(11Z,14Z)/20:2(11Z,14Z)/18:4(6Z,9Z,12Z,15Z)) (SMP0329497)

Organism: Mus musculus
Category: Metabolite Pathway / Metabolic

Description
Cardiolipin (CL) is an important component of the inner mitochondrial membrane where it constitutes about 20% of the total lipid composition. It is essential for the optimal function of numerous enzymes that are involved in mitochondrial energy metabolism (Wikipedia). Cardiolipin biosynthesis occurs mainly in the mitochondria, but there also exists an alternative synthesis route for CDP-diacylglycerol that takes place in the endoplasmic reticulum. This second route may supplement this pathway. All membrane-localized enzymes are coloured dark green in the image. First, dihydroxyacetone phosphate (or glycerone phosphate) from glycolysis is used by the cytosolic enzyme glycerol-3-phosphate dehydrogenase [NAD(+)] to synthesize sn-glycerol 3-phosphate. Second, the mitochondrial outer membrane enzyme glycerol-3-phosphate acyltransferase esterifies an acyl-group to the sn-1 position of sn-glycerol 3-phosphate to form 1-acyl-sn-glycerol 3-phosphate (lysophosphatidic acid or LPA). Third, the enzyme 1-acyl-sn-glycerol-3-phosphate acyltransferase converts LPA into phosphatidic acid (PA or 1,2-diacyl-sn-glycerol 3-phosphate) by esterifying an acyl-group to the sn-2 position of the glycerol backbone. PA is then transferred to the inner mitochondrial membrane to continue cardiolipin synthesis. Fourth, magnesium-dependent phosphatidate cytidylyltransferase catalyzes the conversion of PA into CDP-diacylglycerol. Fifth, CDP-diacylglycerol--glycerol-3-phosphate 3-phosphatidyltransferase synthesizes phosphatidylglycerophosphate (PGP). Sixth, phosphatidylglycerophosphatase and protein-tyrosine phosphatase dephosphorylates PGP to form phosphatidylglycerol (PG). Last, cardiolipin synthase catalyzes the synthesis of cardiolipin by transferring a phosphatidyl group from a second CDP-diacylglycerol to PG. It requires a divalent metal cation cofactor.

References
PMID 3027100, PMID 3755721, PMID 3015943, PMID 1721057, PMID 16682971, PMID 16141072